Pathway: Phosphotransferase system (PTS) - Corynebacterium pseudotuberculosis 1/06-A
KEGG pathway cod02060
Organism: Corynebacterium pseudotuberculosis 1/06-A (Prokaryotes > Bacteria > Actinomycetota > Corynebacterium)
The steps and any description are KEGG's general ones. This genome's genes are matched to them by orthology.
Class: Environmental Information Processing > Membrane transport

[Interactions and regulation (reference wiring, genes placed by orthology)]
ptsI activates ptsH by phosphorylation.
ptsH activates ptsG, the complex of ulaA + sgaA and manP by phosphorylation.
ptsG is linked to Arbutin 6-phosphate/Salicin 6-phosphate (relation type not given).
manP activates D-Mannose 6-phosphate by phosphorylation.
The complex of ulaA + sgaA is linked to L-Ascorbate 6-phosphate (relation type not given).
fruK is linked to beta-D-Fructose 1,6-bisphosphate (relation type not given).
Arbutin/Salicin is linked to ptsG (relation type not given).
D-Mannose activates manP by phosphorylation.
Ascorbate is linked to the complex of ulaA + sgaA (relation type not given).

[Genes]
ptsI (Cp106_1209): Phosphoenolpyruvate-protein phosphotransferase [K08483; EC 2.7.3.9]
ptsH (Cp106_1214): Phosphocarrier protein HPr [K02784]
ptsG (Cp106_0918): Phosphotransferase system II Component [K02757; EC 2.7.1.-]
manP (Cp106_1301): PTS system mannose-specific EIIBCA component [K25814; EC 2.7.1.191]
sgaA (Cp106_0083): PTS system, IIA component [K02821; EC 2.7.1.194]
ulaA (Cp106_0084): Ascorbate-specific permease IIC component ulaA [K03475]
fruK (Cp106_1211): 1-phosphofructokinase [K00882; EC 2.7.1.56]
